S88_minglc_871_04-11-2021 (andreas-wagner-uzh/community-assembly-2022): Reactions with no subsystem (part 3 of 3)
Organism: an organism or community that the file does not name
741 reactions.

- ipdp + ditrans,pentacis-Octaprenyl diphosphate <-> PPi + ditrans,hexacis-Nonaprenyl diphosphate in the cytosol. ditrans,pentacis-octaprenyl-diphosphate:isopentenyl-diphosphateoctaprenylcistransferase, no gene assigned.
- ipdp + pendp -> PPi + all-trans-Hexaprenyl diphosphate in the cytosol. PPTT, no gene assigned.
- ipdp + all-trans-Heptaprenyl diphosphate -> PPi + octdp in the cytosol. rxn12008, no gene assigned.
- ATP + s7p -> ADP + H+ + s17bp in the cytosol. Phosphofructokinase (s7p), no gene assigned.
- 3ig3p -> indole + DL-Glyceraldehyde 3-phosphate in the cytosol. ijo1366_ECOLI_217_TRPS3, no gene assigned.
- H2O + 2-Aminobut-2-enoate <-> NH3 + 2-Oxobutyrate in the cytosol. 2-Aminobut-2-enoate aminohydrolase (spontaneous), no gene assigned.
- NAD + L-Threonine -> NADH + H+ + 2aobut in the cytosol. ijo1366_ECOLI_1104_THRD, no gene assigned.
- NADP + athr-L <-> NADPH + H+ + 2aobut in the cytosol. ijo1366_ECOLI_447_ATHRDHr, no gene assigned.
- H+ + 2aobut -> CO2 + aact in the cytosol. ijo1366_ECOLI_124_AOBUTDs, no gene assigned.
- S-Adenosyl-L-methionine + S + dtbt -> L-Methionine + H+ + btn + dad-5 in the cytosol. ECOLI_395_BTS4, no gene assigned.
- ATP + CoA + btn <-> PPi + AMP + Biotinyl-CoA in the cytosol. Biotin:CoA ligase (AMP-forming), no gene assigned.
- 2 S-Adenosyl-L-methionine + UroporphyrinogenIII -> 2 S-Adenosyl-homocysteine + H+ + dscl in the cytosol. ijo1366_ECOLI_11_UPP3MT, no gene assigned.
- NAD + dscl -> NADH + H+ + scl in the cytosol. ijo1366_ECOLI_710_SHCHD2, no gene assigned.
- Glycerone-phosphate + iasp -> 2 H2O + Phosphate + quln in the cytosol. ijo1366_ECOLI_688_QULNS, no gene assigned.
- Glycerone-phosphate -> Phosphate + mthgxl in the cytosol. ijo1366_ECOLI_687_MGSA, no gene assigned.
- NADP + Lactaldehyde <-> NADPH + H+ + mthgxl in the cytosol. lactaldehyde:NADP+ oxidoreductase, no gene assigned.
- rml1p <-> Glycerone-phosphate + lald-L in the cytosol. ijo1366_ECOLI_1135_RMPA, no gene assigned.
- H2O + NAD + lald-L -> NADH + 2 H+ + lac-L in the cytosol. ijo1366_ECOLI_951_LCADi, no gene assigned.
- lac-L + mql7 -> Pyruvate + Menaquinol in the cytosol. ijo1366_ECOLI_1066_L_LACD3, no gene assigned.
- 2 O2 + Menaquinol -> 2 H+ + 2 O2- + mql7 in the cytosol. ijo1366_ECOLI_1099_QMO3, no gene assigned.
- NADH + H+ + mql7 -> NAD + Menaquinol in the cytosol. ijo1366_ECOLI_887_NADH10, no gene assigned.
- dhor-S + mql7 -> orot + Menaquinol in the cytosol. ijo1366_ECOLI_695_DHORD5, no gene assigned.
- Phosphoenolpyruvate + skm5p <-> Phosphate + 3psme in the cytosol. ijo1366_ECOLI_1118_PSCVT, no gene assigned.
- 3psme -> Phosphate + chor in the cytosol. ijo1366_ECOLI_244_CHORS, no gene assigned.
- chor -> pphn in the cytosol. ijo1366_ECOLI_619_CHORM, no gene assigned.
- H+ + pphn -> H2O + CO2 + phpyr in the cytosol. ijo1366_ECOLI_924_PPNDH, no gene assigned.
- chor -> Pyruvate + 4hbz in the cytosol. ijo1366_ECOLI_617_CHRPL, no gene assigned.
- L-Glutamine + chor -> Pyruvate + L-Glutamate + H+ + anth in the cytosol. ijo1366_ECOLI_621_ANS, no gene assigned.
- anth <-> CO2 + Aniline in the cytosol. 2-Aminobenzoate carboxy-lyase, no gene assigned.
- 4abz <-> CO2 + Aniline in the cytosol. 4-Aminobenzoate carboxy-lyase, no gene assigned.
- H2O + ATP + L-Aspartate + L-Glutamine -> PPi + AMP + L-Glutamate + H+ + L-Asparagine in the cytosol. ijo1366_ECOLI_433_ASNS1, no gene assigned.
- H2O + L-Asparagine -> L-Aspartate + NH3 in the cytosol. ijo1366_ECOLI_429_ASNN, no gene assigned.
- L-Aspartate + cbp -> Phosphate + H+ + cbasp in the cytosol. ijo1366_ECOLI_437_ASPCT, no gene assigned.
- H2O + dhor-S <-> H+ + cbasp in the cytosol. ijo1366_ECOLI_694_DHORTS, no gene assigned.
- ATP + L-Aspartate + 5aizc -> ADP + Phosphate + H+ + 25aics in the cytosol. ijo1366_ECOLI_262_PRASCS, no gene assigned.
- L-Aspartate + Q -> H+ + QH2 + iasp in the cytosol. ijo1366_ECOLI_443_ASPO3, no gene assigned.
- 2 O2 + QH2 -> 2 H+ + Q + 2 O2- in the cytosol. ijo1366_ECOLI_36_QMO2, no gene assigned.
- L-Aspartate + H+ -> CO2 + ala-B in the cytosol. ijo1366_ECOLI_440_ASP1DC, no gene assigned.
- ATP + ala-B + pant-R -> PPi + AMP + H+ + pnto-R in the cytosol. ijo1366_ECOLI_378_PANTS, no gene assigned.
- ATP + pnto-R -> ADP + H+ + 4-phosphopantothenate in the cytosol. ijo1366_ECOLI_545_PNTK, no gene assigned.
- L-Aspartate -> fum + NH3 in the cytosol. ijo1366_ECOLI_431_ASPT, no gene assigned.
- H2O + ATP + L-Glutamine + UTP -> ADP + Phosphate + L-Glutamate + CTP + 2 H+ in the cytosol. ijo1366_ECOLI_497_CTPS2, no gene assigned.
- CTP + H+ + 1,2-ditetradec-7-enoyl-sn-glycerol 3-phosphate -> PPi + CDP-1,2-ditetradec-7-enoylglycerol in the cytosol. ijo1366_ECOLI_643_DASYN141, no gene assigned.
- H2O + CDP-1,2-ditetradec-7-enoylglycerol -> CMP + 2 H+ + 1,2-ditetradec-7-enoyl-sn-glycerol 3-phosphate in the cytosol. ijo1366_ECOLI_609_CDAPPA141, no gene assigned.
- L-Serine + CDP-1,2-ditetradec-7-enoylglycerol -> CMP + H+ + Phosphatidylserine (ditetradec-7-enoyl, n-C14:1) in the cytosol. ijo1366_ECOLI_610_PSSA141, no gene assigned.
- ATP + cdp <-> ADP + CTP in the cytosol. ijo1366_ECOLI_451_NDPK3, no gene assigned.
- ATP + fpram -> ADP + Phosphate + 2 H+ + air in the cytosol. ijo1366_ECOLI_488_PRAIS, no gene assigned.
- H2O + NAD + air -> NADH + 2 for + 3 H+ + 4ampm in the cytosol. ijo1366_ECOLI_364_AMPMS2, no gene assigned.
- ATP + 4ampm -> ADP + 2mahmp in the cytosol. ijo1366_ECOLI_251_PMPK, no gene assigned.
- ATP + CO2 + NH3 <-> ADP + 2 H+ + cbp in the cytosol. ijo1366_ECOLI_454_CBMKr, no gene assigned.
- NADH + H+ + 5dglcn <-> NAD + idon-L in the cytosol. ijo1366_ECOLI_266_IDOND, no gene assigned.
- H2O + NAD + Vanillate <-> NADH + O2 + H+ + Vanillin in the cytosol. 4-Hydroxy-3-methoxybenzoate:oxygen oxidoreductase, no gene assigned.
- NAD + mal-D -> NADH + CO2 + Pyruvate in the cytosol. ijo1366_ECOLI_1076_MALDDH, no gene assigned.
- NADP + 5-10-Methylenetetrahydrofolate <-> NADPH + methf in the cytosol. ijo1366_ECOLI_1096_MTHFD, no gene assigned.
- H2O + methf -> H+ + 5-Formyltetrahydrofolate in the cytosol. ijo1366_R02300, no gene assigned.
- H+ + 5-Formyltetrahydrofolate -> H2O + methf in the cytosol. Aminomethyltransferase, no gene assigned.
- H2O + methf <-> H+ + 10-Formyltetrahydrofolate in the cytosol. ijo1366_ECOLI_962_MTHFC, no gene assigned.
- 2sephchc -> Pyruvate + 2shchc in the cytosol. ijo1366_R08166, no gene assigned.
- H+ + mmcoa-S -> CO2 + Propionyl-CoA in the cytosol. ijo1366_ECOLI_885_MMCD, no gene assigned.
- H2O + NAD + 2-Acetamidofluorene <-> NADH + H+ + N-Hydroxy-2-acetamidofluorene in the cytosol. NADH:N-hydroxy-2-acetamidofluorene N-oxidoreductase, no gene assigned.
- H2O + ATP -> ADP + Phosphate + H+ in the cytosol. ijo1366_ijo1366_ECOLI_523_NTP1, no gene assigned.
- H2O + Arylsulfate <-> Sulfate + Phenol in the cytosol. Phenol sulfate sulfohydrolase, no gene assigned.
- H2O + ATP + GTP + Sulfate -> Phosphate + PPi + gdp + APS in the cytosol. ijo1366_ECOLI_517_SADT2, no gene assigned.
- ATP + APS -> ADP + 3-phosphoadenylylsulfate + H+ in the cytosol. ijo1366_ECOLI_418_ADSK, no gene assigned.
- 3-phosphoadenylylsulfate + trdrd -> Adenosine 3-5-bisphosphate + 2 H+ + Sulfite + trdox in the cytosol. ijo1366_ECOLI_1117_PAPSR, no gene assigned.
- S + Sulfite <-> H+ + tsul in the cytosol. rxn00625, no gene assigned.
- H2O + um4p -> D-Alanine + ugmd in the cytosol. ijo1366_ECOLI_1033_UM4PCP, no gene assigned.
- ATP + 2 D-Alanine <-> ADP + Phosphate + H+ + alaala in the cytosol. ijo1366_ECOLI_5_ALAALAr, no gene assigned.
- H2O + H+ + adn -> ins + NH3 in the cytosol. ijo1366_ECOLI_342_ADA, no gene assigned.
- 2-Acyl-sn-glycero-3-phosphoglycerol (n-C12:0) + H2O -> H+ + ddca + Glycerophosphoglycerol in the cytosol. ijo1366_ECOLI_103_LPLIPAL2G120, no gene assigned.
- 2-Acyl-sn-glycero-3-phosphoethanolamine (n-C12:0) + ATP + ddca -> PPi + AMP + Phosphatidylethanolamine (didodecanoyl, n-C12:0) in the cytosol. ijo1366_ECOLI_81_2AGPEAT120, no gene assigned.
- fadh2 + 2 fe3hox -> FAD + 2 Fe2+ + 2 H+ + 2 fe3hox-un in the cytosol. Fe(III)hydroxamate reductase, no gene assigned.
- NAD + 3hhcoa -> NADH + H+ + 3ohcoa in the cytosol. ECOLI_199_HACD2i, no gene assigned.
- CoA + 3ohcoa -> Acetyl-CoA + btcoa in the cytosol. ECOLI_230_KAT2, no gene assigned.
- 2-octadec-11-enoyl-sn-glycerol 3-phosphate + H2O -> 2 H+ + Glycerol-3-phosphate + Octadecenoate (n-C18:1) in the cytosol. ijo1366_ECOLI_160_LPLIPAL2A181, no gene assigned.
- Glycerol-3-phosphate + Cis-octadec-11-enoyl-[acyl-carrier protein] (n-C18:1) -> 1-octadec-11-enoyl-sn-glycerol 3-phosphate + ACP in the cytosol. ijo1366_ECOLI_841_G3PAT181, no gene assigned.
- 1-octadec-11-enoyl-sn-glycerol 3-phosphate + Cis-octadec-11-enoyl-[acyl-carrier protein] (n-C18:1) -> ACP + 1,2-dioctadec-11-enoyl-sn-glycerol 3-phosphate in the cytosol. ijo1366_ECOLI_58_AGPAT181, no gene assigned.
- Glycerol-3-phosphate + CDP-1,2-ditetradecanoylglycerol -> CMP + H+ + Phosphatidylglycerophosphate (ditetradecanoyl, n-C14:0) in the cytosol. ijo1366_ECOLI_611_PGSA140, no gene assigned.
- 2 dmlz -> Riboflavin + 4r5au in the cytosol. ijo1366_ECOLI_19_RBFSb, no gene assigned.
- NADPH + H+ + Riboflavin -> NADP + rbflvrd in the cytosol. ijo1366_ECOLI_907_FLVR, no gene assigned.
- rbflvrd + 2 fecrm -> 2 Fe2+ + 2 H+ + Riboflavin + 2 fecrm-un in the cytosol. ECOLI_23_FECRMR3, no gene assigned.
- rbflvrd + 2 fecrm -> 2 Fe2+ + 2 H+ + Riboflavin + 2 fecrm-un in the cytosol. Ferrichrome reductase, no gene assigned.
- H2O + O2 + Dimethylglycine <-> H2O2 + Formaldehyde + sarcs in the cytosol. N,N-Dimethylglycine:oxygen oxidoreductase (demethylating), no gene assigned.
- H2O + O2 + Methanamine <-> NH3 + H2O2 + Formaldehyde in the cytosol. methylamine:oxygen oxidoreductase (deaminating) (copper-containing), no gene assigned.
- H2O + O2 + sarcs -> H2O2 + Glycine + Formaldehyde in the cytosol. ijo1366_ECOLI_979_SARCOX, no gene assigned.
- glx + L-Kynurenine <-> Glycine + 4-(2-Aminophenyl)-2,4-dioxobutanoate in the cytosol. L-Kynurenine:glyoxylote aminotransferase (cyclizing), no gene assigned.
- H2O + NAD + Glycine <-> NADH + NH3 + glx + H+ in the cytosol. glycine:NAD+ oxidoreductase (deaminating), no gene assigned.
- 2 glx + H+ -> CO2 + 2h3oppan in the cytosol. ijo1366_ECOLI_28_GLXCL, no gene assigned.
- NADH + H+ + 2h3oppan <-> NAD + glyc-R in the cytosol. ijo1366_ECOLI_147_TRSARr, no gene assigned.
- ATP + glyc-R -> ADP + H+ + 3pg in the cytosol. ijo1366_ECOLI_510_GLYCK, no gene assigned.
- NAD + 3pg -> NADH + H+ + 3php in the cytosol. ijo1366_ECOLI_242_PGCD, no gene assigned.
- H2O + 1,3-Bisphospho-D-glycerate <-> Phosphate + 3pg in the cytosol. 3-Phospho-D-glyceroyl phosphate phosphohydrolase, no gene assigned.
- hpyr <-> 2h3oppan in the cytosol. ijo1366_ECOLI_1053_HPYRI, no gene assigned.
- 2 H2O + Methylenediurea <-> CO2 + 2 NH3 + N-(Hydroxymethyl)urea in the cytosol. Methylenediurea aminohydrolase, no gene assigned.
- H+ + (R)-4'-Phosphopantothenoyl-L-cysteine -> CO2 + pan4p in the cytosol. ijo1366_ECOLI_260_PPCDC, no gene assigned.
- ATP + H+ + pan4p -> PPi + dpcoa in the cytosol. ijo1366_ECOLI_521_PTPATi, no gene assigned.
- ATP + dpcoa -> ADP + CoA + H+ in the cytosol. ijo1366_ECOLI_474_DPCOAK, no gene assigned.
- 2-Dehydro-L-gulonate + NADH + H+ -> NAD + glcn in the cytosol. 2-Dehydro-L-gulonate reductase to gluconate (NADH), no gene assigned.
- ATP + glcn -> ADP + H+ + 6pgc in the cytosol. ijo1366_ECOLI_496_GNK, no gene assigned.
- NADP + 6pgc -> NADPH + CO2 + ru5p-D in the cytosol. ijo1366_ECOLI_279_GND, no gene assigned.
- ru5p-D <-> ara5p in the cytosol. ijo1366_ECOLI_1138_A5PISO, no gene assigned.
- NADPH + H+ + 5dglcn <-> NADP + glcn in the cytosol. ijo1366_ECOLI_268_5DGLCNR, no gene assigned.
- ser-D -> Pyruvate + NH3 in the cytosol. ijo1366_ECOLI_1144_SERD_D, no gene assigned.
- ATP + skm -> ADP + H+ + skm5p in the cytosol. ijo1366_ECOLI_561_SHKK, no gene assigned.
- NAD + galctn-L -> NADH + H+ + tagur in the cytosol. L-galactonate oxidoreductase, no gene assigned.
- 3 H2O + Enterochelin -> 3 2,3-dihydroxybenzoylserine + 3 H+ in the cytosol. ijo1366_ECOLI_730_ENTERES, no gene assigned.
- NAD + 3c2hmp -> NADH + H+ + 3c4mop in the cytosol. ijo1366_ECOLI_178_IPMD, no gene assigned.
- H+ + 3c4mop -> CO2 + 4mop in the cytosol. ijo1366_ECOLI_180_OMCDC, no gene assigned.
- H2O + GTP -> for + H+ + ahdt in the cytosol. ijo1366_ECOLI_862_GTPCI, no gene assigned.
- 23dhmb -> H2O + 3mob in the cytosol. ijo1366_ECOLI_69_DHAD1, no gene assigned.
- rib-D <-> D-Ribulose in the cytosol. D-Ribose ketol-isomerase, no gene assigned.
- 2-Methylcitrate -> H2O + cis-2-Methylaconitate in the cytosol. ijo1366_ECOLI_155_MCITD, no gene assigned.
- H2O + cis-2-Methylaconitate -> micit in the cytosol. ECOLI_154_MICITD, no gene assigned.
- galctn-D -> H2O + 2dh3dgal in the cytosol. ijo1366_ECOLI_791_GALCTND, no gene assigned.
- Ring 1,2-epoxyphenylacetyl-CoA <-> 2-oxepin-2(3H)-ylideneacetyl-CoA in the cytosol. Ring 1,2-epoxyphenylacetyl-CoA isomerase (oxepin-CoA forming), no gene assigned.
- NADPH + H+ + 5apru -> NADP + 5aprbu in the cytosol. ijo1366_ECOLI_265_APRAUR, no gene assigned.
- H2O + 5aprbu -> Phosphate + 4r5au in the cytosol. ijo1366_ECOLI_264_PMDPHT, no gene assigned.
- Citrate <-> H2O + acon-C in the cytosol. ijo1366_ECOLI_625_ACONTa, no gene assigned.
- H2O + NAD + D-Erythrose4-phosphate <-> NADH + 2 H+ + 4per in the cytosol. ijo1366_ECOLI_726_E4PD, no gene assigned.
- NAD + 4per <-> NADH + H+ + ohpb in the cytosol. ijo1366_ECOLI_258_PERD, no gene assigned.
- H2O + lgt-S -> GSH + H+ + lac-D in the cytosol. ijo1366_ECOLI_953_GLYOX, no gene assigned.
- NAD + 2 GSH <-> NADH + H+ + gthox in the cytosol. glutathione:NAD+ oxidoreductase, no gene assigned.
- NADPH + H+ + gthox <-> NADP + 2 GSH in the cytosol. ijo1366_ECOLI_858_GTHOr, no gene assigned.
- H2O2 + 2 GSH -> 2 H2O + gthox in the cytosol. ijo1366_R00274, no gene assigned.
- H2O + NADP + 4-Carboxy-2-hydroxymuconate semialdehyde -> NADPH + H+ + 4-Carboxy-2-hydroxy-cis,cis-muconate in the cytosol. 4-Carboxy-2-hydroxy-cis,cis-muconate-6-semialdehyde:NADP+, no gene assigned.
- 2-dodecanoyl-sn-glycerol 3-phosphate + H2O -> 2 H+ + Glycerol-3-phosphate + ddca in the cytosol. ijo1366_ECOLI_127_LPLIPAL2A120, no gene assigned.
- H2O + dhpmp -> Phosphate + dhnpt in the cytosol. ijo1366_ECOLI_697_DNMPPA, no gene assigned.
- O2 + mnl <-> H2O2 + man in the cytosol. Mannitol:oxygen oxidoreductase (cyclizing), no gene assigned.
- 2ddg6p -> Pyruvate + DL-Glyceraldehyde 3-phosphate in the cytosol. ijo1366_ECOLI_128_EDA, no gene assigned.
- H2O + 1,6-anhydrous-N-Acetylmuramyl-tetrapeptide -> D-Alanine + 1,6-anhydrous-N-Acetylmuramyl-tripeptide in the cytosol. ijo1366_ECOLI_412_AM4PCP, no gene assigned.
- O2 + L-Phenylalanine + Tetrahydrobiopterin <-> L-Tyrosine + 4a-Hydroxytetrahydrobiopterin in the cytosol. L-phenylalanine,tetrahydrobiopterin:oxygen, no gene assigned.
- NAD + 3beta-Hydroxy-4beta-methyl-5alpha-cholest-7-ene-4alpha-carboxylate <-> NADH + CO2 + H+ + 4alpha-Methyl-5alpha-cholest-7-en-3-one in the cytosol. 3beta-hydroxy-4beta-methyl-5alpha-cholest-7-ene-4alpha-, no gene assigned.
- NADP + 3beta-Hydroxy-4beta-methyl-5alpha-cholest-7-ene-4alpha-carboxylate <-> NADPH + CO2 + H+ + 4alpha-Methyl-5alpha-cholest-7-en-3-one in the cytosol. 3beta-hydroxy-4beta-methyl-5alpha-cholest-7-ene-4alpha-, no gene assigned.
- NADPH + O2 + H+ <-> NADP + H2O2 in the cytosol. NADPH:oxygen oxidoreductase, no gene assigned.
- NAD + (S)-Mandelate <-> NADH + H+ + Benzoylformate in the cytosol. rxn02689, no gene assigned.
- 3 Malonyl-CoA + Feruloyl-CoA <-> 4 CoA + 3 CO2 + Homoeriodictyol in the cytosol. R06511, no gene assigned.
- H2O + acg5sa -> Acetate + glu5sa in the cytosol. ijo1366_ECOLI_311_NACODA, no gene assigned.
- glu5sa -> H2O + H+ + 1pyr5c in the cytosol. ijo1366_ECOLI_828_G5SADs, no gene assigned.
- 3c2hmp <-> H2O + 2ippm in the cytosol. ijo1366_ECOLI_179_IPPMIa, no gene assigned.
- H2O + Hexadecenoyl-CoA (n-C16:1CoA) -> CoA + H+ + Hexadecenoate (n-C16:1) in the cytosol. ijo1366_ECOLI_935_FACOAE161, no gene assigned.
- 2-Acyl-sn-glycero-3-phosphoethanolamine (n-C16:1) + ATP + Hexadecenoate (n-C16:1) -> PPi + AMP + Phosphatidylethanolamine (dihexadec-9enoyl, n-C16:1) in the cytosol. ijo1366_ECOLI_93_2AGPEAT161, no gene assigned.
- 2-Acyl-sn-glycero-3-phosphoglycerol (n-C16:1) + ATP + Hexadecenoate (n-C16:1) -> PPi + AMP + Phosphatidylglycerol (dihexadec-9-enoyl, n-C16:1) in the cytosol. ijo1366_ECOLI_114_2AGPGAT161, no gene assigned.
- Naringenin <-> 2 H+ + Genistein in the cytosol. rxn04408, no gene assigned.
- adphep-DD -> adphep-LD in the cytosol. ijo1366_ECOLI_352_AGMHE, no gene assigned.
- lipa + adphep-LD -> ADP + H+ + Heptosyl-kdo2-lipidA in the cytosol. ijo1366_ECOLI_355_HEPT1, no gene assigned.
- H2O + occoa -> CoA + H+ + octa in the cytosol. ijo1366_ECOLI_982_FACOAE80, no gene assigned.
- Psicoselysine <-> Fructoselysine in the cytosol. ijo1366_ECOLI_1129_FRULYSE, no gene assigned.
- 2-Acyl-sn-glycero-3-phosphoglycerol (n-C18:1) + H2O -> H+ + Glycerophosphoglycerol + Octadecenoate (n-C18:1) in the cytosol. ijo1366_ECOLI_121_LPLIPAL2G181, no gene assigned.
- ATP + pydam -> ADP + H+ + pyam5p in the cytosol. ijo1366_ECOLI_549_PYDAMK, no gene assigned.
- NAD + 3hbcoa -> NADH + H+ + aacoa in the cytosol. ECOLI_186_HACD1i, no gene assigned.
- Ferric 2,3-dihydroxybenzoylserine -> 2,3-dihydroxybenzoylserine + fe3 in the cytosol. ijo1366_ECOLI_756_FE3DHBZR, no gene assigned.
- H2O + g3pi <-> glyc + mi1p-D in the cytosol. sn-Glycero-3-phospho-1-inositol inositolphosphohydrolase, no gene assigned.
- H2O + g3pc <-> glyc + Phosphocholine in the cytosol. sn-Glycero-3-phosphocholine cholinephosphohydrolase, no gene assigned.
- PPi + glyc <-> Phosphate + DL-Glyceryl 1-phosphate in the cytosol. Pyrophosphate:glycerol 1-phosphotransferase, no gene assigned.
- fuc-L <-> fcl-L in the cytosol. ijo1366_ECOLI_771_FCI, no gene assigned.
- ATP + fcl-L -> ADP + H+ + fc1p in the cytosol. ijo1366_ECOLI_483_FCLK, no gene assigned.
- 2-Acyl-sn-glycero-3-phosphoethanolamine (n-C18:1) + H2O -> H+ + g3pe + Octadecenoate (n-C18:1) in the cytosol. ijo1366_ECOLI_100_LPLIPAL2E181, no gene assigned.
- L-Serine + Pyrazole <-> H2O + beta-Pyrazol-1-ylalanine in the cytosol. L-Serine hydro-lyase (adding pyrazole), no gene assigned.
- 3hbcoa <-> H2O + b2coa in the cytosol. ijo1366_ECOLI_187_ECOAH1, no gene assigned.
- NADH + H+ + 23doguln -> NAD + 3dhguln in the cytosol. 2,3 dioxo-L-gulonate reductase, no gene assigned.
- NADP + 17alpha-Hydroxypregnenolone <-> NADPH + H+ + 17alpha-Hydroxyprogesterone in the cytosol. 17alpha-Hydroxypregnenolone:NADP+ 3-oxidoreductase, no gene assigned.
- udp + Glutaredoxin (reduced) -> H2O + dudp + Glutaredoxin (oxidized) in the cytosol. ijo1366_ECOLI_856_RNDR4b, no gene assigned.
- H2O + O2 + etha <-> NH3 + H2O2 + gcald in the cytosol. Ethanolamine:oxygen oxidoreductase (deaminating), no gene assigned.
- athr-L -> Glycine + Acetaldehyde in the cytosol. ijo1366_ECOLI_446_THRA2i, no gene assigned.
- H2O + NADP + Acetaldehyde -> NADPH + Acetate + 2 H+ in the cytosol. ijo1366_ECOLI_291_ALDD2y, no gene assigned.
- NADPH + O2 + H+ + N-Hydroxy-L-tyrosine <-> 2 H2O + NADP + CO2 + (Z)-4-Hydroxyphenylacetaldehyde-oxime in the cytosol. rxn11673, no gene assigned.
- ATP + pydx -> ADP + Pyridoxal phosphate + H+ in the cytosol. ijo1366_ECOLI_550_PYDXK, no gene assigned.
- H2O + NAD + sucgsa -> NADH + 2 H+ + sucglu in the cytosol. ijo1366_ECOLI_969_SGSAD, no gene assigned.
- H2O + N-Acetyl-D-glucosamine(anhydrous)N-Acetylmuramyl-tetrapeptide -> D-Alanine + N-Acetyl-D-glucosamine(anhydrous)N-Acetylmuramyl-tripeptide in the cytosol. ijo1366_ECOLI_408_AGM4PCP, no gene assigned.
- ATP + NAD -> NADP + ADP + H+ in the cytosol. ijo1366_ECOLI_541_NADK, no gene assigned.
- ATP + udp <-> ADP + UTP in the cytosol. ijo1366_ECOLI_570_NDPK2, no gene assigned.
- UTP + H+ + Glucose-1-phosphate -> PPi + udpg in the cytosol. ijo1366_ECOLI_774_GALUi, no gene assigned.
- H2O + 2 NAD + udpg -> 2 NADH + 3 H+ + udpglcur in the cytosol. ijo1366_ECOLI_933_UDPGD, no gene assigned.
- udpg + Inner core oligosaccharide lipid A (E coli) -> udp + H+ + Glucosyl-inner core oligosaccharide lipid A in the cytosol. ijo1366_ECOLI_1058_GLCTR1, no gene assigned.
- H2O + H+ + Deoxycytidine -> Deoxyuridine + NH3 in the cytosol. ijo1366_ECOLI_675_DCYTD, no gene assigned.
- H2O + 35cgmp -> H+ + GMP in the cytosol. 3',5'-cyclic-nucleotide phosphodiesterase, no gene assigned.
- ADPglucose -> ADP + H+ + glycogen in the cytosol. ijo1366_ECOLI_351_GLCS1, no gene assigned.
- H2O + GTP -> PPi + Cyclic pyranopterin monophosphate; C18239 in the cytosol. Cyclic pyranopterin monophosphate synthase, no gene assigned.
- H2O + NAD + xan -> NADH + H+ + urate in the cytosol. ijo1366_ECOLI_971_XAND, no gene assigned.
- 2 H2O + O2 + urate -> CO2 + H2O2 + alltn in the cytosol. ijo1366_ECOLI_34_URIC, no gene assigned.
- H2O + imp -> Phosphate + ins in the cytosol. ijo1366_ECOLI_944_NTD11, no gene assigned.
- NADP + UDP-L-rhamnose <-> NADPH + H+ + UDP-4-oxo-6-deoxy-D-glucose in the cytosol. rxn02735, no gene assigned.
- 3-oxo-5,6-dehydrosuberyl-CoA + CoA -> Acetyl-CoA + 23dhacoa in the cytosol. 3-oxo-5,6-dehydrosuberyl-CoA thiolase, no gene assigned.
- 2-Acyl-sn-glycero-3-phosphoglycerol (n-C16:0) + H2O -> H+ + hdca + Glycerophosphoglycerol in the cytosol. ijo1366_ECOLI_112_LPLIPAL2G160, no gene assigned.
- O2 + 1-Hydroxy-2-naphthoate <-> trans-2'-Carboxybenzalpyruvate in the cytosol. 1-Hydroxy-2-naphthoate:oxygen 1,2-oxidoreductase (decyclizing), no gene assigned.
- NADPH + O2 + H+ + 2-Hydroxycyclohexan-1-one <-> H2O + NADP + 6-Hydroxyhexan-6-olide in the cytosol. 2-hydroxycyclohexan-1-one,NADPH:oxygen 2-oxidoreductase, no gene assigned.
- 3hhcoa <-> H2O + hx2coa in the cytosol. ijo1366_ECOLI_200_ECOAH2, no gene assigned.
- H2O + Octadecanoyl-phosphate (n-C18:0) -> Phosphate + 2 H+ + ocdca in the cytosol. Acylphosphatase (C18:0), no gene assigned.
- 2-tetradec-7-enoyl-sn-glycerol 3-phosphate + H2O -> 2 H+ + Glycerol-3-phosphate + Tetradecenoate (n-C14:1) in the cytosol. ijo1366_ECOLI_176_LPLIPAL2A141, no gene assigned.
- H2O + Cystathionine -> NH3 + Pyruvate + Homocysteine in the cytosol. Cystathionine L-homocysteine-lyase (deaminating), no gene assigned.
- Homocysteine <-> H2S + 2-Aminobut-2-enoate in the cytosol. L-homocysteine hydrogen-sulfide-lyase, no gene assigned.
- Homocysteine + 5mthf -> L-Methionine + H+ + Tetrahydrofolate in the cytosol. ijo1366_ECOLI_274_METS, no gene assigned.
- 4 H+ + SufBCD with bound [2Fe-2S] cluster -> [2Fe-2S] iron-sulfur cluster + SufBCD scaffold complex in the cytosol. SUF [2Fe-2S] Transfer, no gene assigned.
- H2O + hkndd -> Succinate + H+ + op4en in the cytosol. ijo1366_ECOLI_939_HKNDDH, no gene assigned.
- H2O + op4en -> 4h2opntn in the cytosol. ijo1366_ECOLI_984_OP4ENH, no gene assigned.
- ATP + Heptosyl-phospho-heptosyl-heptosyl-kdo2-lipidA -> ADP + H+ + Phospho-heptosyl-phospho-heptosyl-heptosyl-kdo2-lipidA in the cytosol. ijo1366_ECOLI_533_HEPK2, no gene assigned.
- altrn -> H2O + 2ddglcn in the cytosol. ijo1366_ECOLI_393_ALTRH, no gene assigned.
- H2O + NAD + betald -> NADH + 2 H+ + glyb in the cytosol. ijo1366_ECOLI_575_BETALDHx, no gene assigned.
- AMP + GTP <-> ADP + gdp in the cytosol. ijo1366_ECOLI_400_ADK3, no gene assigned.
- H2O + N-Acetyl-D-glucosamine(anhydrous)N-Acetylmuramyl-tetrapeptide -> L-alanine-D-glutamate-meso-2,6-diaminoheptanedioate-D-alanine + N-Acetyl-D-glucosamine(anhydrous)N-Acetylmuramic acid in the cytosol. ijo1366_ECOLI_409_AGM4PA, no gene assigned.
- H2O + NAD -> AMP + 2 H+ + Nicotinamide ribonucleotide in the cytosol. ijo1366_ECOLI_967_NADDP, no gene assigned.
- H2O + Nicotinamide ribonucleotide -> Nicotinate ribonucleotide + NH3 in the cytosol. ijo1366_ECOLI_977_NMNDA, no gene assigned.
- ATP + H+ + Nicotinamide ribonucleotide -> NAD + PPi in the cytosol. ijo1366_ECOLI_520_NMNAT, no gene assigned.
- H2O + 2 NAD + uacmam -> 2 NADH + 3 H+ + uacmamu in the cytosol. ijo1366_ECOLI_932_UACMAMO, no gene assigned.
- H2O + L-ascorbate-6-phosphate -> 3-keto-L-gulonate-6-phosphate + H+ in the cytosol. ijo1366_ECOLI_427_ASCBPL, no gene assigned.
- 3-keto-L-gulonate-6-phosphate + H+ -> CO2 + xu5p-L in the cytosol. ijo1366_ECOLI_182_KG6PDC, no gene assigned.
- xu5p-L -> L-ribulose-5-phosphate in the cytosol. ijo1366_ECOLI_1164_X5PL3E, no gene assigned.
- L-ribulose-5-phosphate <-> D-Xylulose5-phosphate in the cytosol. ijo1366_ECOLI_1140_RBP4E, no gene assigned.
- ATP + CoA + sucbz -> PPi + AMP + sbzcoa in the cytosol. ijo1366_ECOLI_460_SUCBZL, no gene assigned.
- NADPH + 2 O2 + 2 no -> NADP + H+ + 2 no3 in the cytosol. ijo1366_ECOLI_1110_NODOy, no gene assigned.
- ATP + adn -> ADP + AMP + H+ in the cytosol. ijo1366_ECOLI_341_ADNK1, no gene assigned.
- trdrd + metsox-S-L -> H2O + L-Methionine + trdox in the cytosol. ijo1366_ECOLI_1094_METSOXR1, no gene assigned.
- 2 NADH + 2 H+ + 4-Nitroquinoline 1-oxide <-> H2O + 2 NAD + 4-Hydroxyaminoquinoline N-oxide in the cytosol. NADH:4-nitroquinoline-N-oxide oxidoreductase, no gene assigned.
- glu1sa <-> 5aop in the cytosol. ijo1366_ECOLI_826_G1SAT, no gene assigned.
- 2 5aop -> 2 H2O + H+ + ppbng in the cytosol. ijo1366_ECOLI_3_PPBNGS, no gene assigned.
- NADH + 2 H+ + 5-10-Methylenetetrahydrofolate -> NAD + 5mthf in the cytosol. ijo1366_ECOLI_32_MTHFR2, no gene assigned.
- H2O + GDP-mannose -> 2 H+ + GMP + C03812 in the cytosol. ECOLI_805_GDPMNP, no gene assigned.
- H2O + Ureidoacrylate peracid -> H+ + cbm + Peroxyaminoacrylate in the cytosol. Peroxyureidoacrylate hydrolase, no gene assigned.
- NADH + O2 + H+ + Taxifolin <-> H2O + NAD + 2,3-Dihydrogossypetin in the cytosol. taxifolin,NADH:oxygen oxidoreductase (8-hydroxylating), no gene assigned.
- ATP + CMP <-> ADP + cdp in the cytosol. ijo1366_ECOLI_452_CYTK1, no gene assigned.
- cdp + trdrd -> H2O + trdox + dcdp in the cytosol. ijo1366_ECOLI_592_RNDR3, no gene assigned.
- cdp + Glutaredoxin (reduced) -> H2O + dcdp + Glutaredoxin (oxidized) in the cytosol. ijo1366_ECOLI_591_RNDR3b, no gene assigned.
- ATP + AMP <-> 2 ADP in the cytosol. ijo1366_ECOLI_399_ADK1, no gene assigned.
- Hexadecenoyl-CoA (n-C16:1CoA) -> hdcoa in the cytosol. ECOLI_1046_HDCOAI, no gene assigned.
- Hexadecenoyl-CoA (n-C16:1CoA) <-> hdcoa in the cytosol. 3-cis-2-trans-enoyl-CoA isomerase, no gene assigned.
- fadh2 + 2 Aerobactin -> FAD + 2 Fe2+ + 2 H+ + 2 Aerobactin minus Fe3 in the cytosol. Aerobactin reductase, no gene assigned.
- FAD + occoa <-> fadh2 + oc2coa in the cytosol. ijo1366_ECOLI_740_ACOAD3f, no gene assigned.
- Phosphate + Maltoheptaose <-> Glucose-1-phosphate + Maltohexaose in the cytosol. ijo1366_ECOLI_1086_MLTP3, no gene assigned.
- Phosphate + Maltohexaose <-> Glucose-1-phosphate + Maltopentaose in the cytosol. ijo1366_ECOLI_1087_MLTP2, no gene assigned.
- H2O + Maltopentaose -> D-Glucose + maltttr in the cytosol. ijo1366_ECOLI_956_MLTG3, no gene assigned.
- L-Serine + Selenohomocysteine -> H2O + Selenocystathionine in the cytosol. L-Serine hydro-lyase (adding homocysteine), no gene assigned.
- 26dap-LL <-> 26dap-M in the cytosol. ijo1366_ECOLI_78_DAPE, no gene assigned.
- H+ + 26dap-M -> CO2 + L-Lysine in the cytosol. ijo1366_ECOLI_80_DAPDC, no gene assigned.
- L-Lysine + H+ -> CO2 + 15dap in the cytosol. ijo1366_ECOLI_879_LYSDC, no gene assigned.
- H2O + O2 + L-Lysine <-> NH3 + H2O2 + Allysine in the cytosol. L-lysine:oxygen 6-oxidoreductase (deaminating), no gene assigned.
- NAD + L-Lysine <-> NADH + NH3 + H+ + delta1-Piperideine-2-carboxylate in the cytosol. L-lysine:NAD+ oxidoreductase (deaminating, cyclizing), no gene assigned.
- H2O + C03543 -> Phosphate + H+ + Undecaprenylphosphate in the cytosol. ECOLI_1031_UDCPDP, no gene assigned.
- Undecaprenylphosphate + Uridine 5''-diphospho-{beta}-4-deoxy-4-formamido-L-arabinose -> udp + Undecaprenyl phosphate-4-amino-4-formyl-L-arabinose in the cytosol. ijo1366_ECOLI_1160_UPLA4FNT, no gene assigned.
- N-(Carboxyaminomethyl)urea <-> CO2 + N-(Aminomethyl)urea in the cytosol. N-(Carboxyaminomethyl)urea aminohydrolase, no gene assigned.
- CoA + 3ohdcoa -> Acetyl-CoA + tdcoa in the cytosol. ECOLI_231_KAT7, no gene assigned.
- ATP + gdp -> AMP + H+ + ppgpp in the cytosol. ijo1366_ECOLI_493_GDPDPK, no gene assigned.
- 2amsa <-> CO2 + aacald in the cytosol. rxn04645, no gene assigned.
- methylthioribulose-1-phosphate -> H2O + 2,3-diketo-5-methylthio-1-phosphopentane in the cytosol. ECOLI_272_MDRPD, no gene assigned.
- 2-tetradecanoyl-sn-glycerol 3-phosphate + H2O -> 2 H+ + Glycerol-3-phosphate + ttdca in the cytosol. ijo1366_ECOLI_177_LPLIPAL2A140, no gene assigned.
- Tropine + Tropate -> H2O + Daturine in the cytosol. rxn02543, no gene assigned.
- rhcys -> Homocysteine + dhptd in the cytosol. ijo1366_ECOLI_1134_RHCCE, no gene assigned.
- dhptd -> (2R,4S)-2-methyl-2,4-dihydroxydihydrofuran-3-one in the cytosol. 4,5-dihydroxy-2,3-pentanedione cyclization (spontaneous), no gene assigned.
- O2 + 2 o-Aminophenol <-> 2 H2O + 2 1,2-Benzoquinone monoimine in the cytosol. 2-aminophenol:oxygen oxidoreductase, no gene assigned.
- H+ + orot5p -> CO2 + ump in the cytosol. ijo1366_ECOLI_923_OMPDC, no gene assigned.
- NADH + H2O2 + H+ -> 2 H2O + NAD in the cytosol. NADH:hydrogen-peroxide oxidoreductase, no gene assigned.
- H2O + NAD + imp -> NADH + H+ + xmp in the cytosol. ijo1366_ECOLI_945_IMPD, no gene assigned.
- H2O + NAD + N-Acetyl-D-glucosamine <-> NADH + H+ + N-Acetyl-D-glucosaminate in the cytosol. N-Acetyl-D-glucosamine:NAD+ 1-oxidoreductase, no gene assigned.
- NAD + Homoisocitrate <-> NADH + H+ + Oxaloglutarate in the cytosol. (1R,2S)-1-hydroxybutane-1,2,4-tricarboxylate:NAD+ oxidoreductase, no gene assigned.
- Oxaloglutarate <-> CO2 + 2-Oxoadipate in the cytosol. non-enzymatic reaction, mitochondrial, no gene assigned.
- H2O + cgly -> Glycine + L-Cysteine in the cytosol. ijo1366_ECOLI_616_AMPTASECG, no gene assigned.
- Phosphate + N-D-Ribosylpyrimidine <-> H+ + Pyrimidine + Ribose 1-phosphate in the cytosol. Pyrimidine-nucleoside:orthophosphate alpha-D-ribosyltransferase, no gene assigned.
- H2O + 5,6beta-Epoxy-5beta-cholestane <-> 5alpha-Cholestan-5alpha,6beta-diol in the cytosol. rxn11622, no gene assigned.
- Hydroxymethylbilane -> H2O + UroporphyrinogenIII in the cytosol. ijo1366_ECOLI_1048_UPP3S, no gene assigned.
- 4 H+ + UroporphyrinogenIII -> 4 CO2 + cpppg3 in the cytosol. ijo1366_ECOLI_39_UPPDC1, no gene assigned.
- O2 + 2 H+ + cpppg3 -> 2 H2O + 2 CO2 + pppg9 in the cytosol. ijo1366_ECOLI_635_CPPPGO, no gene assigned.
- 1.5 O2 + pppg9 -> 3 H2O + ppp9 in the cytosol. ijo1366_ECOLI_2_PPPGO, no gene assigned.
- 2 ATP + H+ -> PPi + AppppA in the cytosol. Ap4A synthetase, no gene assigned.
- H2O + AppppA -> 2 ADP + 2 H+ in the cytosol. ijo1366_ECOLI_415_AP4AH, no gene assigned.
- trdrd + metsox-R-L -> H2O + L-Methionine + trdox in the cytosol. ECOLI_1093_METSOXR2, no gene assigned.
- ADP + Glutaredoxin (reduced) -> H2O + dadp + Glutaredoxin (oxidized) in the cytosol. ijo1366_ECOLI_347_RNDR1b, no gene assigned.
- ATP + fmn + H+ -> PPi + FAD in the cytosol. ijo1366_ECOLI_486_FMNAT, no gene assigned.
- NADPH + fmn + H+ -> NADP + Reduced FMN in the cytosol. ijo1366_ECOLI_762_FMNRx2, no gene assigned.
- 2 Generic ferrioxamine-Fe-III + Reduced FMN -> 2 Fe2+ + fmn + 2 H+ + 2 feoxam-un in the cytosol. ECOLI_26_FEOXAMR2, no gene assigned.
- 2 fecrm + Reduced FMN -> 2 Fe2+ + fmn + 2 H+ + 2 fecrm-un in the cytosol. ECOLI_22_FECRMR2, no gene assigned.
- NADH + H+ + 3otdcoa <-> NAD + 3htdcoa in the cytosol. 3-hydroxyacyl-CoA dehydrogenase (3-oxotetradecanoyl-CoA), no gene assigned.
- NAD + 3htdcoa -> NADH + H+ + 3otdcoa in the cytosol. ECOLI_215_HACD6i, no gene assigned.